Benzoxazinoid biosynthesis in Bifidobacterium longum subsp. longum KACC 91563
Subsystem of Path2Models BMID000000141018, a genome-scale metabolic model of Bifidobacterium longum subsp. longum KACC 91563. It holds 1 reaction and 1 gene.
The model assigns no subsystems; reactions are grouped by the KEGG pathway of their KEGG reaction, so a group may be only a fragment of its pathway. Arrows are two-way because the pipeline did not curate directions.

1. (1S,2R)-1-C-(indol-3-yl)glycerol 3-phosphate D-glyceraldehyde-3-phosphate-lyase, EC 4.1.2.8, 4.2.1.20
   indole + D-glyceraldehyde 3-phosphate <=> (1S,2R)-1-C-(indol-3-yl)glycerol 3-phosphate(2-)  (intracellular)
   Genes: BLNIAS_01452